Lactobacillus fermentum strain DSM 20055 (Tjmoutinho/Lactobacillus), a genome-scale metabolic model of Limosilactobacillus fermentum: subsystems with one or two reactions
The model file names no subsystems; reactions are grouped by the subsystem or pathway that their identifiers have in BiGG, VMH, KEGG or MetaCyc, so a group may be only a fragment of its pathway.

Limonene and pinene degradation
1. trans-2-Methyl-5-isopropylhexa-2,5-dienal dehydrogenase (rxn04271_c), EC 1.2.1.-
   H2O + NAD + trans-2-Methyl-5-isopropylhexa-2,5-dienal <=> NADH + 2 H+ + trans-2-Methyl-5-isopropylhexa-2,5-dienoic acid  (cytosol)
   Genes: 1613__SBML_DOT(SBML_DOT__peg_._634
2. cis-2-Methyl-5-isopropylhexa-2,5-dienal dehydrogenase (rxn04270_c), EC 1.2.1.-
   H2O + NAD + cis-2-Methyl-5-isopropylhexa-2,5-dienal <=> NADH + 2 H+ + cis-2-Methyl-5-isopropylhexa-2,5-dienoic acid  (cytosol)
   Genes: 1613__SBML_DOT(SBML_DOT__peg_._634

S-adenosyl-L-methionine cycle I
1. S-ribosylhomocysteine lyase (rxn05958_c), EC 4.4.1.21
   S-Ribosylhomocysteine => Homocysteine + 4-5-dihydroxy-2-3-pentanedione  (cytosol)
   Genes: 1613__SBML_DOT(SBML_DOT__peg_._1467

Methane metabolism
1. ATP:D-fructose-6-phosphate 1-phosphotransferase (rxn00545_c), EC 2.7.1.11
   ATP + D-fructose-6-phosphate <=> ADP + H+ + D-fructose-1,6-bisphosphate  (cytosol)
   Genes: 1613__SBML_DOT(SBML_DOT__peg_._1323 or 1613__SBML_DOT(SBML_DOT__peg_._1601

Citrate cycle (TCA cycle)
1. acetyl-CoA:oxaloacetate C-acetyltransferase [(pro-S)-carboxymethyl-forming, ADP-phosphorylating] (rxn00257_c), EC 2.3.3.8
   ATP + CoA + Citrate <=> ADP + Phosphate + Acetyl-CoA + Oxaloacetate  (cytosol)
   Genes: 1613__SBML_DOT(SBML_DOT__peg_._162
2. (S)-malate hydro-lyase (fumarate-forming) (rxn00799_c), EC 4.2.1.2
   L-Malate <=> H2O + Fumarate  (cytosol)
   Genes: 1613__SBML_DOT(SBML_DOT__peg_._1498

superpathway of purines degradation in plants
1. Guanosine aminohydrolase (rxn01547_c), EC 3.5.4.15
   H2O + H+ + Guanosine <=> NH3 + Xanthosine  (cytosol)
   Genes: 1613__SBML_DOT(SBML_DOT__peg_._1057

homospermidine biosynthesis
1. Spermidine:putrescine 4-aminobutyltransferase (propane-1,3-diamine-forming) (rxn01405_c), EC 2.5.1.44, 2.5.1.45
   Putrescine + Spermidine <=> 1,3-Propanediamine + Homospermidine  (cytosol)
   Genes: 1613__SBML_DOT(SBML_DOT__peg_._357

(aminomethyl)phosphonate degradation
1. diphosphate phosphohydrolase (rxn00001_c), EC 3.6.1.1
   H2O + PPi => 2 Phosphate + H+  (cytosol)
   Genes: 1613__SBML_DOT(SBML_DOT__peg_._588

Tropane, piperidine and pyridine alkaloid biosynthesis
1. Putrescine:putrescine 4-aminobutyltransferase (ammonia-forming) (rxn00015_c), EC 2.5.1.44
   2 Putrescine <=> NH3 + Homospermidine  (cytosol)
   Genes: 1613__SBML_DOT(SBML_DOT__peg_._357

Phosphonate and phosphinate metabolism
1. CTP:ethanolamine-phosphate cytidylyltransferase (rxn02961_c), EC 2.7.7.14
   CTP + Ciliatine <=> PPi + H+ + CMPciliatine  (cytosol)
   Genes: 1613__SBML_DOT(SBML_DOT__peg_._1643

2-deoxy-D-glucose 6-phosphate degradation
1. 2-deoxy-D-gluconate 3-dehydrogenase (rxn02842_c), EC 1.1.1.125
   NAD + 2-Deoxy-D-gluconate <=> NADH + H+ + 3-Dehydro-2-deoxy-D-gluconate  (cytosol)
   Genes: 1613__SBML_DOT(SBML_DOT__peg_._1904

Inositol phosphate metabolism
1. 1D-myo-Inositol 1-phosphate phosphohydrolase (rxn00881_c), EC 3.1.3.25
   H2O + Inositol 1-phosphate => Phosphate + L-Inositol  (cytosol)
   Genes: 1613__SBML_DOT(SBML_DOT__peg_._294
2. 1D-myo-Inositol 4-phosphate phosphohydrolase (rxn00882_c), EC 3.1.3.25
   H2O + Inositol 4-phosphate => Phosphate + L-Inositol  (cytosol)
   Genes: 1613__SBML_DOT(SBML_DOT__peg_._294

pyruvate fermentation to opines
1. N-(D-1-carboxyethyl)-beta-alanine:NAD+ oxidoreductase (beta-alanine-forming) (rxn00655_c), EC 1.5.1.26
   H2O + NAD + beta-Alanopine <=> NADH + Pyruvate + H+ + beta-Alanine  (cytosol)
   Genes: 1613__SBML_DOT(SBML_DOT__peg_._606

Steroid biosynthesis
1. rxn07312 (rxn07312_c), EC 2.1.1.41
   S-Adenosyl-L-methionine + Cycloartenol <=> S-Adenosyl-homocysteine + H+ + 24-Methylenecycloartanol  (cytosol)
   Genes: 1613__SBML_DOT(SBML_DOT__peg_._607
2. S-Adenosyl-L-methionine:zymosterol C-methyltransferase (rxn03063_c), EC 2.1.1.41
   S-Adenosyl-L-methionine + Zymosterol <=> S-Adenosyl-homocysteine + H+ + Fecosterol  (cytosol)
   Genes: 1613__SBML_DOT(SBML_DOT__peg_._607

fructan biosynthesis
1. sucrose:sucrose 1'-beta-D-fructosyltransferase (rxn00012_c), EC 2.4.1.99
   2 Sucrose <=> D-Glucose + 1F-beta-D-Fructosylsucrose  (cytosol)
   Genes: 1613__SBML_DOT(SBML_DOT__peg_._1189 or 1613__SBML_DOT(SBML_DOT__peg_._748

citrate lyase activation
1. ATP:3'-dephospho-CoA 5-triphosphoribosyltransferase (rxn09320_c), EC 2.4.2.52, 2.7.8.25
   ATP + Dephospho-CoA <=> Adenine + 2'-(5''-triphosphoribosyl)-3'-dephospho-CoA  (cytosol)
   Genes: 1613__SBML_DOT(SBML_DOT__peg_._436

Clavulanic acid biosynthesis
1. rxn03762 (rxn03762_c), EC 2.5.1.66
   L-Arginine + Glyceraldehyde3-phosphate <=> Phosphate + H+ + L-N2-(2-Carboxyethyl)arginine  (cytosol)
   Genes: 1613__SBML_DOT(SBML_DOT__peg_._1739 or 1613__SBML_DOT(SBML_DOT__peg_._449

Aminobenzoate degradation
1. Acylamide aminohydrolase (rxn03869_c), EC 3.5.1.4
   H2O + Benzamide => NH3 + Benzoate  (cytosol)
   Genes: 1613__SBML_DOT(SBML_DOT__peg_._26

acetyl-CoA fermentation to butanoate II
1. (S)-3-Hydroxybutanoyl-CoA:NADP+ oxidoreductase (rxn03861_c), EC 1.1.1.157, 1.1.1.36
   NADP + 3-Hydroxybutanoyl-CoA <=> NADPH + 2 H+ + Acetoacetyl-CoA  (cytosol)
   Genes: 1613__SBML_DOT(SBML_DOT__peg_._1123

Synthesis and degradation of ketone bodies
1. acetyl-CoA:acetoacetyl-CoA C-acetyltransferase (thioester-hydrolysing, carboxymethyl-forming) (rxn01454_c), EC 2.3.3.10, 4.1.3.5
   H2O + Acetyl-CoA + Acetoacetyl-CoA => CoA + H+ + HMG-CoA  (cytosol)
   Genes: 1613__SBML_DOT(SBML_DOT__peg_._486

1,3-propanediol biosynthesis (engineered)
1. D-glucose transport in via proton symport (rxn05573_c)
   D-Glucose [extracellular] + H+ [extracellular] <=> D-Glucose [cytosol] + H+ [cytosol]
   Genes: 1613__SBML_DOT(SBML_DOT__peg_._1428

Ether lipid metabolism
1. rxn07261 (rxn07261_c), EC 2.7.8.1
   CMP + 2 H+ + Plasmenylethanolamine <=> CDPethanolamine + 1-Alkenyl-2-acylglycerol  (cytosol)
   Genes: 1613__SBML_DOT(SBML_DOT__peg_._323
2. CDPethanolamine:1-alkyl-2-acylglycerol ethanolaminephosphotransferase (rxn07100_c), EC 2.7.8.1
   CDPethanolamine + 1-Alkyl-2-acylglycerol <=> CMP + 2 H+ + 1-Alkyl-2-acylglycerophosphoethanolamine  (cytosol)
   Genes: 1613__SBML_DOT(SBML_DOT__peg_._323

Lipoic acid metabolism
1. ATP:lipoate adenylyltransferase (rxn07584_c), EC 2.7.7.63
   ATP + Lipoate <=> PPi + Lipoyl-AMP  (cytosol)
   Genes: 1613__SBML_DOT(SBML_DOT__peg_._1251 or 1613__SBML_DOT(SBML_DOT__peg_._233 or 1613__SBML_DOT(SBML_DOT__peg_._343

succinoglycan biosynthesis
1. UDP galactose:undecaprenyl-phosphate galactose phosphotransferase (rxn01119_c), EC 2.7.8.6
   UDP-galactose + Undecaprenylphosphate <=> UMP + alpha-D-Galactosyl-diphosphoundecaprenol  (cytosol)
   Genes: 1613__SBML_DOT(SBML_DOT__peg_._155

Polycyclic aromatic hydrocarbon degradation
1. rxn03921 (rxn03921_c), EC 1.2.1.-
   H2O + NAD + 1-Hydroxy-2-naphthaldehyde <=> NADH + 2 H+ + 1-Hydroxy-2-naphthoate  (cytosol)
   Genes: 1613__SBML_DOT(SBML_DOT__peg_._634
2. 2-formylbenzoate:NAD+ oxidoreductase (rxn03915_c), EC 1.2.1.78
   H2O + NAD + o-Formylbenzoic acid <=> NADH + 2 H+ + Phthalate  (cytosol)
   Genes: 1613__SBML_DOT(SBML_DOT__peg_._634

Lysine degradation
1. 6-Amino-2-oxohexanoate cyclation (rxn02916_c)
   2-Oxo-6-aminocaproate => H2O + H+ + delta1-Piperideine-2-carboxylate  (cytosol)
2. N2-(D-1-carboxylethyl)-L-lysine:NADP+ oxidoreductase (L-lysine-forming) (rxn00314_c), EC 1.5.1.16
   H2O + NADP + Lysopine <=> NADPH + Pyruvate + L-Lysine + H+  (cytosol)
   Genes: 1613__SBML_DOT(SBML_DOT__peg_._1184

Chloroalkane and chloroalkene degradation
1. trans-3-Chloro-2-propene-1-ol:NAD+ oxidoreductase (rxn14054_c), EC 1.1.1.1
   NAD + trans-3-Chloro-2-propene-1-ol <=> NADH + H+ + 3-Chloroallyl aldehyde  (cytosol)
   Genes: 1613__SBML_DOT(SBML_DOT__peg_._1334 or 1613__SBML_DOT(SBML_DOT__peg_._1489 or 1613__SBML_DOT(SBML_DOT__peg_._1775 or 1613__SBML_DOT(SBML_DOT__peg_._351 or 1613__SBML_DOT(SBML_DOT__peg_._802 or 1613__SBML_DOT(SBML_DOT__peg_._816 or 1613__SBML_DOT(SBML_DOT__peg_._817 or 1613__SBML_DOT(SBML_DOT__peg_._96
2. cis-3-Chloro-2-propene-1-ol:NAD+ oxidoreductase (rxn14089_c), EC 1.1.1.1
   NAD + cis-3-Chloro-2-propene-1-ol <=> NADH + H+ + cis-3-Chloroallyl aldehyde  (cytosol)
   Genes: 1613__SBML_DOT(SBML_DOT__peg_._1334 or 1613__SBML_DOT(SBML_DOT__peg_._1489 or 1613__SBML_DOT(SBML_DOT__peg_._1775 or 1613__SBML_DOT(SBML_DOT__peg_._351 or 1613__SBML_DOT(SBML_DOT__peg_._802 or 1613__SBML_DOT(SBML_DOT__peg_._816 or 1613__SBML_DOT(SBML_DOT__peg_._817 or 1613__SBML_DOT(SBML_DOT__peg_._96

Flavone and flavonol biosynthesis
1. S-Adenosyl-L-methionine:5,7,4'-trihydroxyflavone 4'-O-methyltransferase (rxn02548_c), EC 2.1.1.75
   S-Adenosyl-L-methionine + Apigenin <=> S-Adenosyl-homocysteine + H+ + Acacetin  (cytosol)
   Genes: 1613__SBML_DOT(SBML_DOT__peg_._494

rubber biosynthesis
1. Farnesyl diphosphate:Isopentenyl diphosphate farnesyl cistransferase (rxn03843_c), EC 2.5.1.-
   Isopentenyldiphosphate + Farnesyldiphosphate => PPi + H+ + trans,trans,cis-Geranylgeranyl diphosphate  (cytosol)
   Genes: 1613__SBML_DOT(SBML_DOT__peg_._475

beta-Alanine metabolism
1. beta-alanyl-CoA ammonia-lyase (acryloyl-CoA-forming) (rxn02182_c), EC 4.3.1.6
   beta-Alanyl-CoA <=> NH3 + Acrylyl-CoA  (cytosol)
   Genes: 1613__SBML_DOT(SBML_DOT__peg_._882

Nitrogen metabolism
1. nitrite:NADP+ oxidoreductase (rxn00572_c), EC 1.7.1.2, 1.7.1.3
   H2O + NADP + Nitrite <=> NADPH + H+ + Nitrate  (cytosol)
   Genes: 1613__SBML_DOT(SBML_DOT__peg_._955

sophoraflavanone G biosynthesis
1. dimethylallyl-diphosphate:leachianone-G 2''-dimethylallyltransferase (rxn14090_c), EC 2.5.1.71
   DMAPP + Leachianone G <=> PPi + H+ + Sophoraflavanone G  (cytosol)
   Genes: 1613__SBML_DOT(SBML_DOT__peg_._1672

heterolactic fermentation
1. rxn11040 (rxn11040_c), EC 1.1.1.343, 1.1.1.44
   NAD + 6-Phospho-D-gluconate <=> NADH + CO2 + D-Ribulose5-phosphate  (cytosol)
   Genes: 1613__SBML_DOT(SBML_DOT__peg_._1909

ATP biosynthesis
1. F(1)-ATPase (rxn10042_c), EC 3.6.3.14, 7.1.2.2
   ADP [cytosol] + Phosphate [cytosol] + 4 H+ [extracellular] <=> H2O [cytosol] + ATP [cytosol] + 3 H+ [cytosol]
   Genes: 1613__SBML_DOT(SBML_DOT__peg_._443 and 1613__SBML_DOT(SBML_DOT__peg_._444 and 1613__SBML_DOT(SBML_DOT__peg_._445 and 1613__SBML_DOT(SBML_DOT__peg_._446 and 1613__SBML_DOT(SBML_DOT__peg_._447

Carbon fixation in photosynthetic organisms
1. D-fructose-6-phosphate D-erythrose-4-phosphate-lyase (adding phosphate; acetyl-phosphate-forming) (rxn00548_c), EC 4.1.2.22
   Phosphate + D-fructose-6-phosphate => H2O + Acetylphosphate + D-Erythrose4-phosphate  (cytosol)
   Genes: 1613__SBML_DOT(SBML_DOT__peg_._1923
2. D-Fructose 6-phosphate:D-glyceraldehyde-3-phosphate glycolaldehyde transferase (rxn00785_c), EC 2.2.1.1
   D-fructose-6-phosphate + Glyceraldehyde3-phosphate <=> D-Xylulose5-phosphate + D-Erythrose4-phosphate  (cytosol)
   Genes: 1613__SBML_DOT(SBML_DOT__peg_._1236 or 1613__SBML_DOT(SBML_DOT__peg_._1239

D-Alanine metabolism
1. alanine racemase (rxn00283_c), EC 5.1.1.1
   L-Alanine <=> D-Alanine  (cytosol)
   Genes: 1613__SBML_DOT(SBML_DOT__peg_._1728 or 1613__SBML_DOT(SBML_DOT__peg_._746
2. D-AlanineD-Alanine ligase (ADP-forming) (rxn00851_c), EC 6.3.2.4
   ATP + 2 D-Alanine => ADP + Phosphate + H+ + Ala-Ala  (cytosol)

Lipopolysaccharide biosynthesis
1. CTP:3-deoxy-D-manno-octulosonate cytidylyltransferase (rxn02405_c), EC 2.7.7.38
   CTP + KDO => PPi + H+ + CMP-KDO  (cytosol)
   Genes: 1613__SBML_DOT(SBML_DOT__peg_._474

superpathway of methylglyoxal degradation
1. D-lactate dehydrogenase (rxn08783_c), EC 1.1.-.-, 1.1.2.4, 1.1.5.-
   D-Lactate + Ubiquinone-8 => Pyruvate + Ubiquinol-8  (cytosol)
   Genes: 1613__SBML_DOT(SBML_DOT__peg_._1425 or 1613__SBML_DOT(SBML_DOT__peg_._272 or 1613__SBML_DOT(SBML_DOT__peg_._823 or 1613__SBML_DOT(SBML_DOT__peg_._942

aerobic respiration I (cytochrome c)
1. dihydronicotinamide adenine dinucleotide-coenzyme Q reductase (rxn08975_c), EC 1.6.5.2, 1.6.5.3, 1.6.5.9
   NADH + H+ + Ubiquinone-8 => NAD + Ubiquinol-8  (cytosol)
   Genes: 1613__SBML_DOT(SBML_DOT__peg_._1535

lactose degradation II
1. 3-Ketolactose galactohydrolase (rxn03273_c), EC 3.2.1.23
   H2O + 3-Ketolactose <=> beta-D-Glucose + 3-Keto-beta-D-galactose  (cytosol)
   Genes: 1613__SBML_DOT(SBML_DOT__peg_._94

Toluene degradation
1. (3S)-3-Hydroxyacyl-CoA:NAD+ oxidoreductase (rxn03860_c), EC 1.1.1.35
   NAD + (Hydroxymethylphenyl)succinyl-CoA <=> NADH + H+ + Benzoylsuccinyl-CoA  (cytosol)
   Genes: 1613__SBML_DOT(SBML_DOT__peg_._1123

Carotenoid biosynthesis
1. violaxanthin-neoxanthin isomerase (epoxide-opening) (rxn04757_c), EC 5.3.99.9
   Violaxanthin <=> Neoxanthin  (cytosol)
   Genes: 1613__SBML_DOT(SBML_DOT__peg_._1052 or 1613__SBML_DOT(SBML_DOT__peg_._515 or 1613__SBML_DOT(SBML_DOT__peg_._755
2. violaxanthin-neoxanthin isomerase (epoxide-opening) (rxn04760_c), EC 5.3.99.9
   9'-cis-Neoxanthin <=> 9-cis-Violaxanthin  (cytosol)
   Genes: 1613__SBML_DOT(SBML_DOT__peg_._1052 or 1613__SBML_DOT(SBML_DOT__peg_._515 or 1613__SBML_DOT(SBML_DOT__peg_._755

Cyanoamino acid metabolism
1. (Z)-phenylacetaldehyde-oxime hydro-lyase (rxn07454_c), EC 4.99.1.7
   (Z)-Phenylacetaldehyde oxime <=> H2O + Benzyl cyanide  (cytosol)
   Genes: 1613__SBML_DOT(SBML_DOT__peg_._1728

Metabolism of xenobiotics by cytochrome P450
1. Trichloroethanol:NAD+ oxidoreductase (rxn04908_c), EC 1.1.1.1
   NADH + H+ + Chloral hydrate <=> H2O + NAD + Trichloroethanol  (cytosol)
   Genes: 1613__SBML_DOT(SBML_DOT__peg_._1334 or 1613__SBML_DOT(SBML_DOT__peg_._1489 or 1613__SBML_DOT(SBML_DOT__peg_._1775 or 1613__SBML_DOT(SBML_DOT__peg_._351 or 1613__SBML_DOT(SBML_DOT__peg_._802 or 1613__SBML_DOT(SBML_DOT__peg_._816 or 1613__SBML_DOT(SBML_DOT__peg_._817 or 1613__SBML_DOT(SBML_DOT__peg_._96

Glycerolipid metabolism
1. ATP:glycerol 3-phosphotransferase (rxn00615_c), EC 2.7.1.30
   ATP + Glycerol <=> ADP + H+ + Glycerol-3-phosphate  (cytosol)
   Genes: 1613__SBML_DOT(SBML_DOT__peg_._250
2. Glycerol:NAD+ oxidoreductase (rxn00763_c), EC 1.1.1.-, 1.1.1.1, 1.1.1.21
   NAD + Glycerol <=> NADH + H+ + D-Glyceraldehyde  (cytosol)
   Genes: 1613__SBML_DOT(SBML_DOT__peg_._1334 or 1613__SBML_DOT(SBML_DOT__peg_._1489 or 1613__SBML_DOT(SBML_DOT__peg_._1775 or 1613__SBML_DOT(SBML_DOT__peg_._351 or 1613__SBML_DOT(SBML_DOT__peg_._802 or 1613__SBML_DOT(SBML_DOT__peg_._816 or 1613__SBML_DOT(SBML_DOT__peg_._817 or 1613__SBML_DOT(SBML_DOT__peg_._96

Glycosphingolipid biosynthesis - ganglio series
1. CMP-N-acetylneuraminate:alpha-N-acetylneuraminyl-2,3-beta-D-galactoside alpha-2,8-N-acetylneuraminyltransferase (rxn06735_c), EC 2.4.99.8
   CMP-N-acetylneuraminate + GM3 <=> CMP + H+ + GD3  (cytosol)
   Genes: 1613__SBML_DOT(SBML_DOT__peg_._387
2. D-Galactosyl-N-acetyl-D-galactosaminyl-(N-acetylneuraminyl)-D- galactosyl-D-glucosylceramide galactohydrolase (rxn11612_c), EC 3.2.1.23
   H2O + GM1 <=> Galactose + GM2  (cytosol)
   Genes: 1613__SBML_DOT(SBML_DOT__peg_._94

L-methionine salvage from L-homocysteine
1. S-methylmethionine homocysteine transmethylase (rxn08703_c), EC 2.1.1.10
   Homocysteine + S-Methyl-L-methionine <=> 2 L-Methionine + H+  (cytosol)
   Genes: 1613__SBML_DOT(SBML_DOT__peg_._346

Zeatin biosynthesis
1. 2-Isopentenyl-diphosphate:ATP delta2-isopentenyltransferase (rxn07841_c), EC 2.5.1.-, 2.5.1.112
   ATP + DMAPP <=> PPi + H+ + Isopentenyl-ATP  (cytosol)
   Genes: 1613__SBML_DOT(SBML_DOT__peg_._1610
2. 2-Isopentenyl-diphosphate:ADP delta2-isopentenyltransferase (rxn07842_c), EC 2.5.1.-, 2.5.1.112
   ADP + DMAPP <=> PPi + H+ + Isopentenyl-ADP  (cytosol)
   Genes: 1613__SBML_DOT(SBML_DOT__peg_._1610

L-lysine biosynthesis V
1. rxn04658 (rxn04658_c), EC 1.2.1.-
   NADPH + H+ + N2-Acetyl-L-aminoadipyl-delta-phosphate => NADP + Phosphate + N2-Acetyl-L-aminoadipate semialdehyde  (cytosol)
   Genes: 1613__SBML_DOT(SBML_DOT__peg_._634

Sesquiterpenoid and triterpenoid biosynthesis
1. (2E,6E)-farnesyl-diphosphate lyase [(3E,6E)-alpha-farnesene-forming] (rxn14294_c), EC 4.2.3.46
   Farnesyldiphosphate <=> PPi + H+ + alpha-Farnesene  (cytosol)
   Genes: 1613__SBML_DOT(SBML_DOT__peg_._265

Drug metabolism - other enzymes
1. 5-fluorouridine monophosphate:diphosphate phospho-alpha-D-ribosyl-transferase (rxn11759_c), EC 2.4.2.10
   PRPP + 5-FU <=> PPi + 5-Fluorouridine monophosphate  (cytosol)
   Genes: 1613__SBML_DOT(SBML_DOT__peg_._510
2. 5'-deoxy-5-fluorocytidine aminohydrolase (rxn11749_c), EC 3.5.4.5
   H2O + H+ + 5'-Deoxy-5-fluorocytidine <=> NH3 + Doxifluridine  (cytosol)
   Genes: 1613__SBML_DOT(SBML_DOT__peg_._384

Styrene degradation
1. AMID5 (rxn03839_c), EC 3.5.1.4
   H2O + Acrylamide => NH3 + Acrylate  (cytosol)
   Genes: 1613__SBML_DOT(SBML_DOT__peg_._26

C5-Branched dibasic acid metabolism
1. methyloxaloacetate carboxy-lyase (2-oxobutanoate-forming) (rxn00736_c), EC 4.1.1.3
   CO2 + 2-Oxobutyrate <=> H+ + Methyloxaloacetate  (cytosol)
   Genes: 1613__SBML_DOT(SBML_DOT__peg_._531

Tyrosine metabolism
1. 3,4-Dihydroxyphenylethyleneglycol:NAD+ oxidoreductase (rxn03333_c), EC 1.1.1.1
   NAD + 3,4-Dihydroxyphenylethyleneglycol <=> NADH + H+ + 3,4-Dihydroxymandelaldehyde  (cytosol)
   Genes: 1613__SBML_DOT(SBML_DOT__peg_._1334 or 1613__SBML_DOT(SBML_DOT__peg_._1489 or 1613__SBML_DOT(SBML_DOT__peg_._1775 or 1613__SBML_DOT(SBML_DOT__peg_._351 or 1613__SBML_DOT(SBML_DOT__peg_._802 or 1613__SBML_DOT(SBML_DOT__peg_._816 or 1613__SBML_DOT(SBML_DOT__peg_._817 or 1613__SBML_DOT(SBML_DOT__peg_._96

sedoheptulose bisphosphate bypass
1. ATP:Sedoheptulose 7-phosphate 1-phosphotransferase (rxn01343_c), EC 2.7.1.11
   ATP + Sedoheptulose7-phosphate <=> ADP + H+ + Sedoheptulose 1,7-bisphosphate  (cytosol)
   Genes: 1613__SBML_DOT(SBML_DOT__peg_._1323 or 1613__SBML_DOT(SBML_DOT__peg_._1601

pentose phosphate pathway (oxidative branch) I
1. D-glucose-6-phosphate:NADP+ 1-oxidoreductase (rxn00604_c), EC 1.1.1.363, 1.1.1.49
   NADP + D-glucose-6-phosphate <=> NADPH + H+ + 6-phospho-D-glucono-1-5-lactone  (cytosol)
   Genes: 1613__SBML_DOT(SBML_DOT__peg_._1910

2'-deoxymugineic acid phytosiderophore biosynthesis
1. S-adenosyl-L-methionine:S-adenosyl-L-methionine 3-amino-3-carboxypropyltransferase (rxn00055_c), EC 2.5.1.43
   3 S-Adenosyl-L-methionine <=> 4 H+ + 3 5-Methylthioadenosine + Nicotianamine  (cytosol)
   Genes: 1613__SBML_DOT(SBML_DOT__peg_._19

L-isoleucine degradation I
1. (S)-3-methyl-2-oxopentanoate:NAD+ 2-oxidoreductase (CoA-methylbutanoylating) (rxn02269_c), EC 1.2.1.-, 1.2.1.25
   NAD + CoA + 3MOP => NADH + CO2 + 2-Methylbutyryl-CoA  (cytosol)

poly(ribitol phosphate) wall teichoic acid biosynthesis I (B. subtilis)
1. UDP-N-acetyl-D-mannosamine:N-acetyl-beta-D-glucosaminyldiphosphoundecaprenol beta-1,4-N-acetylmannosaminyltransferase (rxn03852_c), EC 2.4.1.187
   UDP-N-acetyl-D-mannosamine + Undecaprenyl diphospho N-acetyl-glucosamine => UDP + N-Acetyl-beta-D-mannosaminyl-1,4-N-acetyl-D- glucosaminyldiphosphoundecaprenol  (cytosol)

L-leucine degradation I
1. 4-methyl-2-oxopentanoate:NAD+ oxidoreductase (CoA-mehtylpropanoylating) (rxn01207_c), EC 1.2.1.25
   NAD + CoA + 4MOP => NADH + CO2 + Isovaleryl-CoA  (cytosol)

Sulfur metabolism
1. hydrogen-sulfide:NADP+ oxidoreductase (rxn00623_c), EC 1.8.1.2, 1.8.2.2
   3 NADPH + 3 H+ + Sulfite => 3 H2O + 3 NADP + H2S  (cytosol)

enterobacterial common antigen biosynthesis
1. UDP-N-acetyl-D-glucosamine:undecaprenyl-phosphate N-acetyl-D-glucosamine phosphotransferase (rxn08040_c), EC 2.7.8.33
   UDP-N-acetylglucosamine + Undecaprenylphosphate => UMP + Undecaprenyl diphospho N-acetyl-glucosamine  (cytosol)